One subsystem of 2702.174 (emmamglass/Gardnerella_Pangenome), a genome-scale metabolic model of Gardnerella vaginalis: 11 reactions and 13 genes.
The model file names no subsystems; reactions are grouped by the subsystem or pathway that their identifiers have in BiGG, VMH, KEGG or MetaCyc, so a group may be only a fragment of its pathway.
Identifiers like cyj:Cyan7822_3999 are KEGG genes, often of other species, which seem to stand in for this genome's matching genes.

1. rxn11665
   Mg-Protoporphyrin IX 13-monomethyl ester + H2O + A <=> 13(1)-Hydroxy-Mg-protoporphyrin IX 13-monomethyl ester + AH2  (cytosol)
   Genes: cyj:Cyan7822_3999

2. rxn11666
   13(1)-Hydroxy-Mg-protoporphyrin IX 13-monomethyl ester + A <=> 13(1)-Oxo-Mg-protoporphyrin IX 13-monomethyl ester + AH2  (cytosol)
   Genes: cyj:Cyan7822_3999

3. rxn11667
   13(1)-Oxo-Mg-protoporphyrin IX 13-monomethyl ester + A <=> Divinylprotochlorophyllide + AH2  (cytosol)
   Genes: cyj:Cyan7822_3999

4. alpha-ribazole 5-phosphate phosphatase, EC 3.1.3.73
   alpha-Ribazole 5'-phosphate + H2O => alpha-Ribazole + Phosphate  (cytosol)
   Genes: cjk:jk0669

5. Anaerobic Cobalt Chelatase, EC 4.99.1.3
   Co2+ + Sirohydrochlorin <=> Cobalt-precorrin 2 + 2 H+  (cytosol)
   Genes: kal:KALB_1452

6. Magnesium-protoporphyrin IX chelatase, EC 6.6.1.1
   Mg + Protoporphyrin + H2O + ATP <=> Mg-protoporphyrin IX + ADP + Phosphate + 3 H+  (cytosol)
   Genes: ssan:NX02_18490 or mka:MK0192

7. S-Adenosyl-L-Methionine:Cobalt-Precorrin-5B (C1)-Methyltransferase, EC 2.1.1.195
   Cobalt-precorrin 5B + S-Adenosyl-L-methionine <=> Cobalt-precorrin 6 + S-Adenosyl-homocysteine + H+  (cytosol)
   Genes: fpra:CG447_11805 or fpa:FPR_29210 or pth:PTH_0951

8. adenosylcobyric acid synthase (glutamine-hydrolysing), EC 6.3.5.10
   Adenosyl cobyrinate diamide + 4 H2O + 4 ATP + 4 L-Glutamine <=> Adenosylcobyric acid + 4 ADP + 4 Phosphate + 4 L-Glutamate + 4 H+  (cytosol)
   Genes: lgn:ABM34_00760

9. Glutamate--Trna Ligase, EC 6.1.1.17, 6.1.1.24
   tRNA-Glu + ATP + L-Glutamate <=> L-Glutamyl-tRNA-Glu + PPi + AMP + H+  (cytosol)
   Genes: gva:HMPREF0424_0201 or bast:BAST_1520

10. (S)-4-Amino-5-oxopentanoate 4,5-aminomutase, EC 5.4.3.8
   L-Glutamate1-semialdehyde <=> 5-Aminolevulinate  (cytosol)
   Genes: ckp:ckrop_1905

11. Coproporphyrinogen-Iii:S-Adenosyl-L-Methionine Oxidoreductase(Decarboxylating), EC 1.3.98.3, 1.3.99.22
   CoproporphyrinogenIII + 2 S-Adenosyl-L-methionine <=> ProtoporphyrinogenIX + 2 5'-Deoxyadenosine + 2 CO2 + 2 L-Methionine  (cytosol)
   Genes: sth:STH483

Genes: cyj:Cyan7822_3999, cjk:jk0669, kal:KALB_1452, ssan:NX02_18490, mka:MK0192, fpra:CG447_11805, fpa:FPR_29210, pth:PTH_0951, gva:HMPREF0424_0201, bast:BAST_1520, lgn:ABM34_00760, ckp:ckrop_1905, sth:STH483

Subsystem: Porphyrin and chlorophyll metabolism